modelSCE_EST (edkerk/pcSecYeastSpecies): Reactions with no subsystem (part 88 of 132)
Organism: Saccharomyces cerevisiae S288C
21264 reactions and 874 genes.

17579. YOR306C_M9_ER demanosylation_s_ERAD3A_sec_Mns1p_complex (YOR306C_ERAD3A_sec_Mns1p_complex)
   3 H2O + YOR306C_M9_misf_G1 -> 3 D-mannose + YOR306C_M9_misf_G2  (endoplasmic reticulum)

17580. YOR306C_M9_ERNG_FL_NG_Htm1p_Pdi1P complex ER demanosylation (YOR306C_ERAD4A_sec_Mnl1p_Pdi1p_complex)
   3 H2O + YOR306C_M9_misf_G2 -> 3 D-mannose + YOR306C_M9_misf_G3  (endoplasmic reticulum)

17581. YOR306C M9 GPImisfoldII (YOR306C_ERAD5B)
   YOR306C_M9_misf_G3 -> YOR306C_M9_misf_G4  (endoplasmic reticulum)

17582. YOR306C_M9_Survaliancecplx formation of misfoled protein_Yos9p_Hrd3p_Hrd1p_Usa1p_Der1p (YOR306C_ERADL_sec_Cue1p_Ubc6p_Ubc7p_Yos9p_Hrd1p_Hrd3p_Der1p_Usa1p_complex)
   YOR306C_M9_misf_G4 -> YOR306C_M9_misf_G5  (endoplasmic reticulum)

17583. YOR306C M9 cycle accumulation (YOR306C_cycle_accumulation)
   YOR306C_M9_misf -> YOR306C_M9_misf2  (endoplasmic reticulum)

17584. YOR306C M9 cycle accumulation sec acc kar2p complex (YOR306C_cycle_accumulation_sec_acc_Kar2p_complex)
   130 H2O + 130 ATP + YOR306C_M9_misf2 -> 130 H+ + 130 phosphate + 130 ADP + YOR306C_M9_misfolding_acc  (endoplasmic reticulum)

17585. YOR311C_Post_translation_PSTA_sec_RAC_complex
   YOR311C_peptide -> YOR311C_translocate_1  (cytoplasm)

17586. YOR311C_Post_translation_PSTA_sec_Ssa1_Ydj1_Snl1_complex
   H2O + ATP + YOR311C_translocate_1 -> H+ + phosphate + ADP + YOR311C_translocate_2  (cytoplasm)

17587. YOR311C_Post_translation_PSTA_sec_SEC61SEC63C_complex
   YOR311C_translocate_2 -> YOR311C_translocate_3  (cytoplasm)

17588. YOR311C_ERNG_NG_OSTC_complex ER N-glycosylation (YOR311C_ERNG_NG_sec_OSTC_complex)
   3 Glucose(3)Mannose(9)GlucoseNAc(2)-PP-dolichol + YOR311C -> 3 dolichyl phosphate + YOR311C_G3M9  (endoplasmic reticulum)

17589. YOR311C_ERNG_FLI_NG_Cwh41p_complex ER Glycan trimming I (YOR311C_ERNG_FLI_NG_sec_Cwh41p_complex)
   3 H2O + YOR311C_G3M9 -> 3 D-glucose + YOR311C_G2M9  (endoplasmic reticulum)

17590. YOR311C_ERNG_FLII_NG_Rot2p_complex ER Glycan trimming II (YOR311C_ERNG_FLII_NG_sec_Rot2p_complex)
   3 H2O + YOR311C_G2M9 -> 3 D-glucose + YOR311C_G1M9  (endoplasmic reticulum)

17591. YOR311C_ERNG_FLIII_NG_Rot2p_complex ER Glycan trimming III (YOR311C_ERNG_FLIII_NG_sec_Rot2p_complex)
   3 H2O + YOR311C_G1M9 -> 3 D-glucose + YOR311C_M9  (endoplasmic reticulum)

17592. YOR311C_ERNG_FLIV_NG_Mns1p_complex ER demanosylation I (YOR311C_ERNG_FLIV_NG_sec_Mns1p_complex)
   3 H2O + YOR311C_M9 -> 3 D-mannose + YOR311C_M8  (endoplasmic reticulum)

17593. YOR311C_M8_COPII_TransM_ERGL1B_sec_Sec12p_Sar1p_Sec23p_Sec24p_Bet1p_Bos1p_complex Pre budding complex forming for soluble proteins (YOR311C_COPII_TransM_ERGL1B_sec_Sec12p_Sar1p_Sec23p_Sec24p_Bet1p_Bos1p_complex)
   H2O + GTP + YOR311C_M8 -> H+ + phosphate + GDP + YOR311C_M8_COP_coated  (endoplasmic reticulum)

17594. YOR311C M9 ERAD misfold sec Kar2p complex (YOR311C_misfold_ERAD_sec_Kar2p_complex)
   7 H2O + 7 ATP + YOR311C_M9 -> 7 H+ + 7 phosphate + 7 ADP + YOR311C_M9_misf  (endoplasmic reticulum)

17595. YOR311C M9 ERAD2B (YOR311C_ERAD2B)
   YOR311C_M9_misf -> YOR311C_M9_misf_G1  (endoplasmic reticulum)

17596. YOR311C_M9_ER demanosylation_s_ERAD3A_sec_Mns1p_complex (YOR311C_ERAD3A_sec_Mns1p_complex)
   3 H2O + YOR311C_M9_misf_G1 -> 3 D-mannose + YOR311C_M9_misf_G2  (endoplasmic reticulum)

17597. YOR311C_M9_ERNG_FL_NG_Htm1p_Pdi1P complex ER demanosylation (YOR311C_ERAD4A_sec_Mnl1p_Pdi1p_complex)
   3 H2O + YOR311C_M9_misf_G2 -> 3 D-mannose + YOR311C_M9_misf_G3  (endoplasmic reticulum)

17598. YOR311C M9 GPImisfoldII (YOR311C_ERAD5B)
   YOR311C_M9_misf_G3 -> YOR311C_M9_misf_G4  (endoplasmic reticulum)

17599. YOR311C M9 sec Cue1p Ubc6p Ubc7p Hrd1p Hrd3p Der1p complex (YOR311C_ERADM_sec_Cue1p_Ubc6p_Ubc7p_Hrd1p_Hrd3p_Der1p_complex)
   YOR311C_M9_misf_G4 -> YOR311C_M9_misf_G5  (endoplasmic reticulum)

17600. YOR311C M9 ERADM2 sec Cue1p Ubc6p Ubc7p Doa10p complex (YOR311C_ERADM2_sec_Cue1p_Ubc6p_Ubc7p_Doa10p_complex)
   YOR311C_M9_misf_G4 -> YOR311C_M9_misf_G5  (endoplasmic reticulum)

17601. YOR311C M9 cycle accumulation (YOR311C_cycle_accumulation)
   YOR311C_M9_misf -> YOR311C_M9_misf2  (endoplasmic reticulum)

17602. YOR311C M9 cycle accumulation sec acc kar2p complex (YOR311C_cycle_accumulation_sec_acc_Kar2p_complex)
   70 H2O + 70 ATP + YOR311C_M9_misf2 -> 70 H+ + 70 phosphate + 70 ADP + YOR311C_M9_misfolding_acc  (endoplasmic reticulum)

17603. YOR317W folding into c (YOR317W_folding_c)
   YOR317W_peptide -> YOR317W_folding  (cytoplasm)

17604. YOR317W Misfolding (YOR317W_misfold_c)
   YOR317W_folding -> YOR317W_misfolding  (cytoplasm)

17605. YOR317W Misfolding (YOR317W_degradation_misfolding_c)
   YOR317W_misfolding -> YOR317W_subunit  (cytoplasm)

17606. r_YOR317W_subunit_degradation
   910 H2O + 910 ATP + YOR317W_subunit -> 910 H+ + 910 phosphate + 43 L-glutamate + 14 L-methionine + 43 L-alanine + 24 L-glutamine + 910 ADP + 38 L-aspartate + 55 L-glycine + 20 L-arginine + 37 L-asparagine + 43 L-serine + 13 L-cysteine + 16 L-histidine + 47 L-isoleucine + 25 L-proline + 43 L-threonine + 10 L-tryptophan + 27 L-tyrosine + 63 L-leucine + 62 L-lysine + 24 L-phenylalanine + 54 L-valine  (cytoplasm)

17607. YOR321W_Post_translation_PSTA_sec_RAC_complex
   YOR321W_peptide -> YOR321W_translocate_1  (cytoplasm)

17608. YOR321W_Post_translation_PSTA_sec_Ssa1_Ydj1_Snl1_complex
   H2O + ATP + YOR321W_translocate_1 -> H+ + phosphate + ADP + YOR321W_translocate_2  (cytoplasm)

17609. YOR321W_Post_translation_PSTA_sec_SEC61SEC63C_complex
   YOR321W_translocate_2 -> YOR321W_translocate_3  (cytoplasm)

17610. YOR321W_ERNG_NG_OSTC_complex ER N-glycosylation (YOR321W_ERNG_NG_sec_OSTC_complex)
   3 Glucose(3)Mannose(9)GlucoseNAc(2)-PP-dolichol + YOR321W -> 3 dolichyl phosphate + YOR321W_G3M9  (endoplasmic reticulum)

17611. YOR321W_ERNG_FLI_NG_Cwh41p_complex ER Glycan trimming I (YOR321W_ERNG_FLI_NG_sec_Cwh41p_complex)
   3 H2O + YOR321W_G3M9 -> 3 D-glucose + YOR321W_G2M9  (endoplasmic reticulum)

17612. YOR321W_ERNG_FLII_NG_Rot2p_complex ER Glycan trimming II (YOR321W_ERNG_FLII_NG_sec_Rot2p_complex)
   3 H2O + YOR321W_G2M9 -> 3 D-glucose + YOR321W_G1M9  (endoplasmic reticulum)

17613. YOR321W_ERNG_FLIII_NG_Rot2p_complex ER Glycan trimming III (YOR321W_ERNG_FLIII_NG_sec_Rot2p_complex)
   3 H2O + YOR321W_G1M9 -> 3 D-glucose + YOR321W_M9  (endoplasmic reticulum)

17614. YOR321W_ERNG_FLIV_NG_Mns1p_complex ER demanosylation I (YOR321W_ERNG_FLIV_NG_sec_Mns1p_complex)
   3 H2O + YOR321W_M9 -> 3 D-mannose + YOR321W_M8  (endoplasmic reticulum)

17615. YOR321W_M8_COPII_TransM_ERGL1B_sec_Sec12p_Sar1p_Sec23p_Sec24p_Bet1p_Bos1p_complex Pre budding complex forming for soluble proteins (YOR321W_COPII_TransM_ERGL1B_sec_Sec12p_Sar1p_Sec23p_Sec24p_Bet1p_Bos1p_complex)
   H2O + GTP + YOR321W_M8 -> H+ + phosphate + GDP + YOR321W_M8_COP_coated  (endoplasmic reticulum)

17616. YOR321W M9 ERAD misfold sec Kar2p complex (YOR321W_misfold_ERAD_sec_Kar2p_complex)
   19 H2O + 19 ATP + YOR321W_M9 -> 19 H+ + 19 phosphate + 19 ADP + YOR321W_M9_misf  (endoplasmic reticulum)

17617. YOR321W M9 ERAD2B (YOR321W_ERAD2B)
   YOR321W_M9_misf -> YOR321W_M9_misf_G1  (endoplasmic reticulum)

17618. YOR321W_M9_ER demanosylation_s_ERAD3A_sec_Mns1p_complex (YOR321W_ERAD3A_sec_Mns1p_complex)
   3 H2O + YOR321W_M9_misf_G1 -> 3 D-mannose + YOR321W_M9_misf_G2  (endoplasmic reticulum)

17619. YOR321W_M9_ERNG_FL_NG_Htm1p_Pdi1P complex ER demanosylation (YOR321W_ERAD4A_sec_Mnl1p_Pdi1p_complex)
   3 H2O + YOR321W_M9_misf_G2 -> 3 D-mannose + YOR321W_M9_misf_G3  (endoplasmic reticulum)

17620. YOR321W M9 GPImisfoldII (YOR321W_ERAD5B)
   YOR321W_M9_misf_G3 -> YOR321W_M9_misf_G4  (endoplasmic reticulum)

17621. YOR321W M9 sec Cue1p Ubc6p Ubc7p Hrd1p Hrd3p Der1p complex (YOR321W_ERADM_sec_Cue1p_Ubc6p_Ubc7p_Hrd1p_Hrd3p_Der1p_complex)
   YOR321W_M9_misf_G4 -> YOR321W_M9_misf_G5  (endoplasmic reticulum)

17622. YOR321W M9 ERADM2 sec Cue1p Ubc6p Ubc7p Doa10p complex (YOR321W_ERADM2_sec_Cue1p_Ubc6p_Ubc7p_Doa10p_complex)
   YOR321W_M9_misf_G4 -> YOR321W_M9_misf_G5  (endoplasmic reticulum)

17623. YOR321W M9 cycle accumulation (YOR321W_cycle_accumulation)
   YOR321W_M9_misf -> YOR321W_M9_misf2  (endoplasmic reticulum)

17624. YOR321W M9 cycle accumulation sec acc kar2p complex (YOR321W_cycle_accumulation_sec_acc_Kar2p_complex)
   190 H2O + 190 ATP + YOR321W_M9_misf2 -> 190 H+ + 190 phosphate + 190 ADP + YOR321W_M9_misfolding_acc  (endoplasmic reticulum)

17625. YOR332W_Post_translation_PSTA_sec_RAC_complex
   YOR332W_peptide -> YOR332W_translocate_1  (cytoplasm)

17626. YOR332W_Post_translation_PSTA_sec_Ssa1_Ydj1_Snl1_complex
   H2O + ATP + YOR332W_translocate_1 -> H+ + phosphate + ADP + YOR332W_translocate_2  (cytoplasm)

17627. YOR332W_Post_translation_PSTA_sec_SEC61SEC63C_complex
   YOR332W_translocate_2 -> YOR332W_translocate_3  (cytoplasm)

17628. YOR335C folding into c (YOR335C_folding_c)
   YOR335C_peptide -> YOR335C_folding  (cytoplasm)

17629. YOR335C Misfolding (YOR335C_misfold_c)
   YOR335C_folding -> YOR335C_misfolding  (cytoplasm)

17630. YOR335C Misfolding (YOR335C_degradation_misfolding_c)
   YOR335C_misfolding -> YOR335C_subunit  (cytoplasm)

17631. r_YOR335C_subunit_degradation
   1245 H2O + 1245 ATP + YOR335C_subunit -> 1245 H+ + 1245 phosphate + 78 L-glutamate + 11 L-methionine + 68 L-alanine + 26 L-glutamine + 1245 ADP + 73 L-aspartate + 76 L-glycine + 35 L-arginine + 50 L-asparagine + 50 L-serine + 7 L-cysteine + 16 L-histidine + 56 L-isoleucine + 38 L-proline + 48 L-threonine + 8 L-tryptophan + 35 L-tyrosine + 79 L-leucine + 91 L-lysine + 53 L-phenylalanine + 61 L-valine  (cytoplasm)

17632. YOR347C folding into c (YOR347C_folding_c)
   YOR347C_peptide -> YOR347C_folding  (cytoplasm)

17633. YOR347C Misfolding (YOR347C_misfold_c)
   YOR347C_folding -> YOR347C_misfolding  (cytoplasm)

17634. YOR347C Misfolding (YOR347C_degradation_misfolding_c)
   YOR347C_misfolding -> YOR347C_subunit  (cytoplasm)

17635. r_YOR347C_subunit_degradation
   657 H2O + 657 ATP + YOR347C_subunit -> 657 H+ + 657 phosphate + 23 L-glutamate + 12 L-methionine + 45 L-alanine + 19 L-glutamine + 657 ADP + 34 L-aspartate + 37 L-glycine + 29 L-arginine + 24 L-asparagine + 31 L-serine + 5 L-cysteine + 11 L-histidine + 45 L-isoleucine + 22 L-proline + 35 L-threonine + L-tryptophan + 11 L-tyrosine + 45 L-leucine + 25 L-lysine + 17 L-phenylalanine + 36 L-valine  (cytoplasm)

17636. YOR348C_Post_translation_PSTA_sec_RAC_complex
   YOR348C_peptide -> YOR348C_translocate_1  (cytoplasm)

17637. YOR348C_Post_translation_PSTA_sec_Ssa1_Ydj1_Snl1_complex
   H2O + ATP + YOR348C_translocate_1 -> H+ + phosphate + ADP + YOR348C_translocate_2  (cytoplasm)

17638. YOR348C_Post_translation_PSTA_sec_SEC61SEC63C_complex
   YOR348C_translocate_2 -> YOR348C_translocate_3  (cytoplasm)

17639. YOR348C_ERNG_NG_OSTC_complex ER N-glycosylation (YOR348C_ERNG_NG_sec_OSTC_complex)
   2 Glucose(3)Mannose(9)GlucoseNAc(2)-PP-dolichol + YOR348C -> 2 dolichyl phosphate + YOR348C_G3M9  (endoplasmic reticulum)

17640. YOR348C_ERNG_FLI_NG_Cwh41p_complex ER Glycan trimming I (YOR348C_ERNG_FLI_NG_sec_Cwh41p_complex)
   2 H2O + YOR348C_G3M9 -> 2 D-glucose + YOR348C_G2M9  (endoplasmic reticulum)

17641. YOR348C_ERNG_FLII_NG_Rot2p_complex ER Glycan trimming II (YOR348C_ERNG_FLII_NG_sec_Rot2p_complex)
   2 H2O + YOR348C_G2M9 -> 2 D-glucose + YOR348C_G1M9  (endoplasmic reticulum)

17642. YOR348C_ERNG_FLIII_NG_Rot2p_complex ER Glycan trimming III (YOR348C_ERNG_FLIII_NG_sec_Rot2p_complex)
   2 H2O + YOR348C_G1M9 -> 2 D-glucose + YOR348C_M9  (endoplasmic reticulum)

17643. YOR348C_ERNG_FLIV_NG_Mns1p_complex ER demanosylation I (YOR348C_ERNG_FLIV_NG_sec_Mns1p_complex)
   2 H2O + YOR348C_M9 -> 2 D-mannose + YOR348C_M8  (endoplasmic reticulum)

17644. YOR348C_M8_COPII_TransM_ERGL1B_sec_Sec12p_Sar1p_Sec23p_Sec24p_Bet1p_Bos1p_complex Pre budding complex forming for soluble proteins (YOR348C_COPII_TransM_ERGL1B_sec_Sec12p_Sar1p_Sec23p_Sec24p_Bet1p_Bos1p_complex)
   H2O + GTP + YOR348C_M8 -> H+ + phosphate + GDP + YOR348C_M8_COP_coated  (endoplasmic reticulum)

17645. YOR348C M9 ERAD misfold sec Kar2p complex (YOR348C_misfold_ERAD_sec_Kar2p_complex)
   16 H2O + 16 ATP + YOR348C_M9 -> 16 H+ + 16 phosphate + 16 ADP + YOR348C_M9_misf  (endoplasmic reticulum)

17646. YOR348C M9 ERAD2B (YOR348C_ERAD2B)
   YOR348C_M9_misf -> YOR348C_M9_misf_G1  (endoplasmic reticulum)

17647. YOR348C_M9_ER demanosylation_s_ERAD3A_sec_Mns1p_complex (YOR348C_ERAD3A_sec_Mns1p_complex)
   2 H2O + YOR348C_M9_misf_G1 -> 2 D-mannose + YOR348C_M9_misf_G2  (endoplasmic reticulum)

17648. YOR348C_M9_ERNG_FL_NG_Htm1p_Pdi1P complex ER demanosylation (YOR348C_ERAD4A_sec_Mnl1p_Pdi1p_complex)
   2 H2O + YOR348C_M9_misf_G2 -> 2 D-mannose + YOR348C_M9_misf_G3  (endoplasmic reticulum)

17649. YOR348C M9 GPImisfoldII (YOR348C_ERAD5B)
   YOR348C_M9_misf_G3 -> YOR348C_M9_misf_G4  (endoplasmic reticulum)

17650. YOR348C_M9_Survaliancecplx formation of misfoled protein_Yos9p_Hrd3p_Hrd1p_Usa1p_Der1p (YOR348C_ERADL_sec_Cue1p_Ubc6p_Ubc7p_Yos9p_Hrd1p_Hrd3p_Der1p_Usa1p_complex)
   YOR348C_M9_misf_G4 -> YOR348C_M9_misf_G5  (endoplasmic reticulum)

17651. YOR348C M9 cycle accumulation (YOR348C_cycle_accumulation)
   YOR348C_M9_misf -> YOR348C_M9_misf2  (endoplasmic reticulum)

17652. YOR348C M9 cycle accumulation sec acc kar2p complex (YOR348C_cycle_accumulation_sec_acc_Kar2p_complex)
   160 H2O + 160 ATP + YOR348C_M9_misf2 -> 160 H+ + 160 phosphate + 160 ADP + YOR348C_M9_misfolding_acc  (endoplasmic reticulum)

17653. YOR360C folding into c (YOR360C_folding_c)
   YOR360C_peptide -> YOR360C_folding  (cytoplasm)

17654. YOR360C Misfolding (YOR360C_misfold_c)
   YOR360C_folding -> YOR360C_misfolding  (cytoplasm)

17655. YOR360C Misfolding (YOR360C_degradation_misfolding_c)
   YOR360C_misfolding -> YOR360C_subunit  (cytoplasm)

17656. r_YOR360C_subunit_degradation
   683 H2O + 683 ATP + YOR360C_subunit -> 683 H+ + 683 phosphate + 31 L-glutamate + 11 L-methionine + 25 L-alanine + 25 L-glutamine + 683 ADP + 32 L-aspartate + 13 L-glycine + 20 L-arginine + 37 L-asparagine + 41 L-serine + 11 L-cysteine + 25 L-histidine + 42 L-isoleucine + 18 L-proline + 25 L-threonine + 8 L-tryptophan + 13 L-tyrosine + 61 L-leucine + 32 L-lysine + 31 L-phenylalanine + 26 L-valine  (cytoplasm)

17657. YOR377W_Post_translation_PSTA_sec_RAC_complex
   YOR377W_peptide -> YOR377W_translocate_1  (cytoplasm)

17658. YOR377W_Post_translation_PSTA_sec_Ssa1_Ydj1_Snl1_complex
   H2O + ATP + YOR377W_translocate_1 -> H+ + phosphate + ADP + YOR377W_translocate_2  (cytoplasm)

17659. YOR377W_Post_translation_PSTA_sec_SEC61SEC63C_complex
   YOR377W_translocate_2 -> YOR377W_translocate_3  (cytoplasm)

17660. YOR381W signal peptide recognition (YOR381W_co_translation_TC_sec_SRPC_complex)
   YOR381W_peptide -> YOR381W_translocate_1  (cytoplasm)

17661. YOR381W signal peptide recognition (YOR381W_co_translation_TC_sec_SRC_complex)
   YOR381W_translocate_1 -> YOR381W_translocate_2  (cytoplasm)

17662. Biding of YOR381W-SRPC-SRC to the translocator SEC61C SRCPC and SRC dissociation (YOR381W_co_translation_TC_sec_SEC61C_complex)
   2 H2O + 2 GTP + YOR381W_translocate_2 -> H+ + 2 phosphate + 2 GDP + YOR381W_translocate_3  (cytoplasm)

17663. Biding of YOR381W-SRPC-SRC to the translocator SEC61C alternative SRCPC and SRC dissociation (YOR381W_co_translation_TC_sec_SSH1C_complex)
   2 H2O + 2 GTP + YOR381W_translocate_2 -> H+ + 2 phosphate + 2 GDP + YOR381W_translocate_3  (cytoplasm)

17664. YOR381W_ERNG_NG_OSTC_complex ER N-glycosylation (YOR381W_ERNG_NG_sec_OSTC_complex)
   4 Glucose(3)Mannose(9)GlucoseNAc(2)-PP-dolichol + YOR381W -> 4 dolichyl phosphate + YOR381W_G3M9  (endoplasmic reticulum)

17665. YOR381W_ERNG_FLI_NG_Cwh41p_complex ER Glycan trimming I (YOR381W_ERNG_FLI_NG_sec_Cwh41p_complex)
   4 H2O + YOR381W_G3M9 -> 4 D-glucose + YOR381W_G2M9  (endoplasmic reticulum)

17666. YOR381W_ERNG_FLII_NG_Rot2p_complex ER Glycan trimming II (YOR381W_ERNG_FLII_NG_sec_Rot2p_complex)
   4 H2O + YOR381W_G2M9 -> 4 D-glucose + YOR381W_G1M9  (endoplasmic reticulum)

17667. YOR381W_ERNG_FLIII_NG_Rot2p_complex ER Glycan trimming III (YOR381W_ERNG_FLIII_NG_sec_Rot2p_complex)
   4 H2O + YOR381W_G1M9 -> 4 D-glucose + YOR381W_M9  (endoplasmic reticulum)

17668. YOR381W_ERNG_FLIV_NG_Mns1p_complex ER demanosylation I (YOR381W_ERNG_FLIV_NG_sec_Mns1p_complex)
   4 H2O + YOR381W_M9 -> 4 D-mannose + YOR381W_M8  (endoplasmic reticulum)

17669. YOR381W_M8_COPII_TransM_ERGL1B_sec_Sec12p_Sar1p_Sec23p_Sec24p_Bet1p_Bos1p_complex Pre budding complex forming for soluble proteins (YOR381W_COPII_TransM_ERGL1B_sec_Sec12p_Sar1p_Sec23p_Sec24p_Bet1p_Bos1p_complex)
   H2O + GTP + YOR381W_M8 -> H+ + phosphate + GDP + YOR381W_M8_COP_coated  (endoplasmic reticulum)

17670. YOR381W M9 ERAD misfold sec Kar2p complex (YOR381W_misfold_ERAD_sec_Kar2p_complex)
   18 H2O + 18 ATP + YOR381W_M9 -> 18 H+ + 18 phosphate + 18 ADP + YOR381W_M9_misf  (endoplasmic reticulum)

17671. YOR381W M9 ERAD2B (YOR381W_ERAD2B)
   YOR381W_M9_misf -> YOR381W_M9_misf_G1  (endoplasmic reticulum)

17672. YOR381W_M9_ER demanosylation_s_ERAD3A_sec_Mns1p_complex (YOR381W_ERAD3A_sec_Mns1p_complex)
   4 H2O + YOR381W_M9_misf_G1 -> 4 D-mannose + YOR381W_M9_misf_G2  (endoplasmic reticulum)

17673. YOR381W_M9_ERNG_FL_NG_Htm1p_Pdi1P complex ER demanosylation (YOR381W_ERAD4A_sec_Mnl1p_Pdi1p_complex)
   4 H2O + YOR381W_M9_misf_G2 -> 4 D-mannose + YOR381W_M9_misf_G3  (endoplasmic reticulum)

17674. YOR381W M9 GPImisfoldII (YOR381W_ERAD5B)
   YOR381W_M9_misf_G3 -> YOR381W_M9_misf_G4  (endoplasmic reticulum)

17675. YOR381W_M9_Survaliancecplx formation of misfoled protein_Yos9p_Hrd3p_Hrd1p_Usa1p_Der1p (YOR381W_ERADL_sec_Cue1p_Ubc6p_Ubc7p_Yos9p_Hrd1p_Hrd3p_Der1p_Usa1p_complex)
   YOR381W_M9_misf_G4 -> YOR381W_M9_misf_G5  (endoplasmic reticulum)

17676. YOR381W M9 cycle accumulation (YOR381W_cycle_accumulation)
   YOR381W_M9_misf -> YOR381W_M9_misf2  (endoplasmic reticulum)

17677. YOR381W M9 cycle accumulation sec acc kar2p complex (YOR381W_cycle_accumulation_sec_acc_Kar2p_complex)
   180 H2O + 180 ATP + YOR381W_M9_misf2 -> 180 H+ + 180 phosphate + 180 ADP + YOR381W_M9_misfolding_acc  (endoplasmic reticulum)

17678. YOR384W signal peptide recognition (YOR384W_co_translation_TC_sec_SRPC_complex)
   YOR384W_peptide -> YOR384W_translocate_1  (cytoplasm)

17679. YOR384W signal peptide recognition (YOR384W_co_translation_TC_sec_SRC_complex)
   YOR384W_translocate_1 -> YOR384W_translocate_2  (cytoplasm)

17680. Biding of YOR384W-SRPC-SRC to the translocator SEC61C SRCPC and SRC dissociation (YOR384W_co_translation_TC_sec_SEC61C_complex)
   2 H2O + 2 GTP + YOR384W_translocate_2 -> H+ + 2 phosphate + 2 GDP + YOR384W_translocate_3  (cytoplasm)

17681. Biding of YOR384W-SRPC-SRC to the translocator SEC61C alternative SRCPC and SRC dissociation (YOR384W_co_translation_TC_sec_SSH1C_complex)
   2 H2O + 2 GTP + YOR384W_translocate_2 -> H+ + 2 phosphate + 2 GDP + YOR384W_translocate_3  (cytoplasm)

17682. YOR384W_ERNG_NG_OSTC_complex ER N-glycosylation (YOR384W_ERNG_NG_sec_OSTC_complex)
   Glucose(3)Mannose(9)GlucoseNAc(2)-PP-dolichol + YOR384W -> dolichyl phosphate + YOR384W_G3M9  (endoplasmic reticulum)

17683. YOR384W_ERNG_FLI_NG_Cwh41p_complex ER Glycan trimming I (YOR384W_ERNG_FLI_NG_sec_Cwh41p_complex)
   H2O + YOR384W_G3M9 -> D-glucose + YOR384W_G2M9  (endoplasmic reticulum)

17684. YOR384W_ERNG_FLII_NG_Rot2p_complex ER Glycan trimming II (YOR384W_ERNG_FLII_NG_sec_Rot2p_complex)
   H2O + YOR384W_G2M9 -> D-glucose + YOR384W_G1M9  (endoplasmic reticulum)

17685. YOR384W_ERNG_FLIII_NG_Rot2p_complex ER Glycan trimming III (YOR384W_ERNG_FLIII_NG_sec_Rot2p_complex)
   H2O + YOR384W_G1M9 -> D-glucose + YOR384W_M9  (endoplasmic reticulum)

17686. YOR384W_ERNG_FLIV_NG_Mns1p_complex ER demanosylation I (YOR384W_ERNG_FLIV_NG_sec_Mns1p_complex)
   H2O + YOR384W_M9 -> D-mannose + YOR384W_M8  (endoplasmic reticulum)

17687. YOR384W_M8_COPII_TransM_ERGL1B_sec_Sec12p_Sar1p_Sec23p_Sec24p_Bet1p_Bos1p_complex Pre budding complex forming for soluble proteins (YOR384W_COPII_TransM_ERGL1B_sec_Sec12p_Sar1p_Sec23p_Sec24p_Bet1p_Bos1p_complex)
   H2O + GTP + YOR384W_M8 -> H+ + phosphate + GDP + YOR384W_M8_COP_coated  (endoplasmic reticulum)

17688. YOR384W M9 ERAD misfold sec Kar2p complex (YOR384W_misfold_ERAD_sec_Kar2p_complex)
   17 H2O + 17 ATP + YOR384W_M9 -> 17 H+ + 17 phosphate + 17 ADP + YOR384W_M9_misf  (endoplasmic reticulum)

17689. YOR384W M9 ERAD2B (YOR384W_ERAD2B)
   YOR384W_M9_misf -> YOR384W_M9_misf_G1  (endoplasmic reticulum)

17690. YOR384W_M9_ER demanosylation_s_ERAD3A_sec_Mns1p_complex (YOR384W_ERAD3A_sec_Mns1p_complex)
   H2O + YOR384W_M9_misf_G1 -> D-mannose + YOR384W_M9_misf_G2  (endoplasmic reticulum)

17691. YOR384W_M9_ERNG_FL_NG_Htm1p_Pdi1P complex ER demanosylation (YOR384W_ERAD4A_sec_Mnl1p_Pdi1p_complex)
   H2O + YOR384W_M9_misf_G2 -> D-mannose + YOR384W_M9_misf_G3  (endoplasmic reticulum)

17692. YOR384W M9 GPImisfoldII (YOR384W_ERAD5B)
   YOR384W_M9_misf_G3 -> YOR384W_M9_misf_G4  (endoplasmic reticulum)

17693. YOR384W_M9_Survaliancecplx formation of misfoled protein_Yos9p_Hrd3p_Hrd1p_Usa1p_Der1p (YOR384W_ERADL_sec_Cue1p_Ubc6p_Ubc7p_Yos9p_Hrd1p_Hrd3p_Der1p_Usa1p_complex)
   YOR384W_M9_misf_G4 -> YOR384W_M9_misf_G5  (endoplasmic reticulum)

17694. YOR384W M9 cycle accumulation (YOR384W_cycle_accumulation)
   YOR384W_M9_misf -> YOR384W_M9_misf2  (endoplasmic reticulum)

17695. YOR384W M9 cycle accumulation sec acc kar2p complex (YOR384W_cycle_accumulation_sec_acc_Kar2p_complex)
   170 H2O + 170 ATP + YOR384W_M9_misf2 -> 170 H+ + 170 phosphate + 170 ADP + YOR384W_M9_misfolding_acc  (endoplasmic reticulum)

17696. YOR388C folding into c (YOR388C_folding_c)
   YOR388C_peptide -> YOR388C_folding  (cytoplasm)

17697. YOR388C Misfolding (YOR388C_misfold_c)
   YOR388C_folding -> YOR388C_misfolding  (cytoplasm)

17698. YOR388C Misfolding (YOR388C_degradation_misfolding_c)
   YOR388C_misfolding -> YOR388C_subunit  (cytoplasm)

17699. r_YOR388C_subunit_degradation
   488 H2O + 488 ATP + YOR388C_subunit -> 488 H+ + 488 phosphate + 28 L-glutamate + 7 L-methionine + 32 L-alanine + 13 L-glutamine + 488 ADP + 24 L-aspartate + 30 L-glycine + 18 L-arginine + 22 L-asparagine + 17 L-serine + 4 L-cysteine + 9 L-histidine + 25 L-isoleucine + 12 L-proline + 18 L-threonine + 3 L-tryptophan + 16 L-tyrosine + 29 L-leucine + 29 L-lysine + 8 L-phenylalanine + 33 L-valine  (cytoplasm)

17700. YOR391C folding into c (YOR391C_folding_c)
   YOR391C_peptide -> YOR391C_folding  (cytoplasm)

17701. YOR391C Misfolding (YOR391C_misfold_c)
   YOR391C_folding -> YOR391C_misfolding  (cytoplasm)

17702. YOR391C Misfolding (YOR391C_degradation_misfolding_c)
   YOR391C_misfolding -> YOR391C_subunit  (cytoplasm)

17703. r_YOR391C_subunit_degradation
   308 H2O + 308 ATP + YOR391C_subunit -> 308 H+ + 308 phosphate + 12 L-glutamate + 3 L-methionine + 23 L-alanine + L-glutamine + 308 ADP + 15 L-aspartate + 22 L-glycine + 8 L-arginine + 12 L-asparagine + 15 L-serine + L-cysteine + 6 L-histidine + 18 L-isoleucine + 9 L-proline + 16 L-threonine + 2 L-tryptophan + 10 L-tyrosine + 18 L-leucine + 19 L-lysine + 15 L-phenylalanine + 13 L-valine  (cytoplasm)

17704. YOR393W folding into c (YOR393W_folding_c)
   YOR393W_peptide -> YOR393W_folding  (cytoplasm)

17705. YOR393W Misfolding (YOR393W_misfold_c)
   YOR393W_folding -> YOR393W_misfolding  (cytoplasm)

17706. YOR393W Misfolding (YOR393W_degradation_misfolding_c)
   YOR393W_misfolding -> YOR393W_subunit  (cytoplasm)

17707. r_YOR393W_subunit_degradation
   568 H2O + 568 ATP + YOR393W_subunit -> 568 H+ + 568 phosphate + 32 L-glutamate + 9 L-methionine + 46 L-alanine + 11 L-glutamine + 568 ADP + 26 L-aspartate + 38 L-glycine + 17 L-arginine + 21 L-asparagine + 32 L-serine + 7 L-cysteine + 10 L-histidine + 33 L-isoleucine + 16 L-proline + 19 L-threonine + 5 L-tryptophan + 14 L-tyrosine + 37 L-leucine + 25 L-lysine + 12 L-phenylalanine + 28 L-valine  (cytoplasm)

17708. YPL023C folding into c (YPL023C_folding_c)
   YPL023C_peptide -> YPL023C_folding  (cytoplasm)

17709. YPL023C Misfolding (YPL023C_misfold_c)
   YPL023C_folding -> YPL023C_misfolding  (cytoplasm)

17710. YPL023C Misfolding (YPL023C_degradation_misfolding_c)
   YPL023C_misfolding -> YPL023C_subunit  (cytoplasm)

17711. r_YPL023C_subunit_degradation
   854 H2O + 854 ATP + YPL023C_subunit -> 854 H+ + 854 phosphate + 52 L-glutamate + 11 L-methionine + 46 L-alanine + 20 L-glutamine + 854 ADP + 42 L-aspartate + 43 L-glycine + 32 L-arginine + 24 L-asparagine + 54 L-serine + 6 L-cysteine + 17 L-histidine + 49 L-isoleucine + 33 L-proline + 36 L-threonine + 12 L-tryptophan + 22 L-tyrosine + 64 L-leucine + 37 L-lysine + 30 L-phenylalanine + 28 L-valine  (cytoplasm)

17712. YPL028W folding into c (YPL028W_folding_c)
   YPL028W_peptide -> YPL028W_folding  (cytoplasm)

17713. YPL028W Misfolding (YPL028W_misfold_c)
   YPL028W_folding -> YPL028W_misfolding  (cytoplasm)

17714. YPL028W Misfolding (YPL028W_degradation_misfolding_c)
   YPL028W_misfolding -> YPL028W_subunit  (cytoplasm)

17715. r_YPL028W_subunit_degradation
   517 H2O + 517 ATP + YPL028W_subunit -> 517 H+ + 517 phosphate + 22 L-glutamate + 6 L-methionine + 53 L-alanine + 16 L-glutamine + 517 ADP + 19 L-aspartate + 38 L-glycine + 11 L-arginine + 19 L-asparagine + 27 L-serine + 6 L-cysteine + 6 L-histidine + 25 L-isoleucine + 15 L-proline + 16 L-threonine + 3 L-tryptophan + 7 L-tyrosine + 29 L-leucine + 30 L-lysine + 12 L-phenylalanine + 39 L-valine  (cytoplasm)

17716. YPL036W_Post_translation_PSTA_sec_RAC_complex
   YPL036W_peptide -> YPL036W_translocate_1  (cytoplasm)

17717. YPL036W_Post_translation_PSTA_sec_Ssa1_Ydj1_Snl1_complex
   H2O + ATP + YPL036W_translocate_1 -> H+ + phosphate + ADP + YPL036W_translocate_2  (cytoplasm)

17718. YPL036W_Post_translation_PSTA_sec_SEC61SEC63C_complex
   YPL036W_translocate_2 -> YPL036W_translocate_3  (cytoplasm)

17719. YPL053C signal peptide recognition (YPL053C_co_translation_TC_sec_SRPC_complex)
   YPL053C_peptide -> YPL053C_translocate_1  (cytoplasm)

17720. YPL053C signal peptide recognition (YPL053C_co_translation_TC_sec_SRC_complex)
   YPL053C_translocate_1 -> YPL053C_translocate_2  (cytoplasm)

17721. Biding of YPL053C-SRPC-SRC to the translocator SEC61C SRCPC and SRC dissociation (YPL053C_co_translation_TC_sec_SEC61C_complex)
   2 H2O + 2 GTP + YPL053C_translocate_2 -> H+ + 2 phosphate + 2 GDP + YPL053C_translocate_3  (cytoplasm)

17722. Biding of YPL053C-SRPC-SRC to the translocator SEC61C alternative SRCPC and SRC dissociation (YPL053C_co_translation_TC_sec_SSH1C_complex)
   2 H2O + 2 GTP + YPL053C_translocate_2 -> H+ + 2 phosphate + 2 GDP + YPL053C_translocate_3  (cytoplasm)

17723. YPL053C_ERNG_NG_OSTC_complex ER N-glycosylation (YPL053C_ERNG_NG_sec_OSTC_complex)
   2 Glucose(3)Mannose(9)GlucoseNAc(2)-PP-dolichol + YPL053C -> 2 dolichyl phosphate + YPL053C_G3M9  (endoplasmic reticulum)

17724. YPL053C_ERNG_FLI_NG_Cwh41p_complex ER Glycan trimming I (YPL053C_ERNG_FLI_NG_sec_Cwh41p_complex)
   2 H2O + YPL053C_G3M9 -> 2 D-glucose + YPL053C_G2M9  (endoplasmic reticulum)

17725. YPL053C_ERNG_FLII_NG_Rot2p_complex ER Glycan trimming II (YPL053C_ERNG_FLII_NG_sec_Rot2p_complex)
   2 H2O + YPL053C_G2M9 -> 2 D-glucose + YPL053C_G1M9  (endoplasmic reticulum)

17726. YPL053C_ERNG_FLIII_NG_Rot2p_complex ER Glycan trimming III (YPL053C_ERNG_FLIII_NG_sec_Rot2p_complex)
   2 H2O + YPL053C_G1M9 -> 2 D-glucose + YPL053C_M9  (endoplasmic reticulum)

17727. YPL053C_ERNG_FLIV_NG_Mns1p_complex ER demanosylation I (YPL053C_ERNG_FLIV_NG_sec_Mns1p_complex)
   2 H2O + YPL053C_M9 -> 2 D-mannose + YPL053C_M8  (endoplasmic reticulum)

17728. YPL053C_M8_COPII_TransM_ERGL1B_sec_Sec12p_Sar1p_Sec23p_Sec24p_Bet1p_Bos1p_complex Pre budding complex forming for soluble proteins (YPL053C_COPII_TransM_ERGL1B_sec_Sec12p_Sar1p_Sec23p_Sec24p_Bet1p_Bos1p_complex)
   H2O + GTP + YPL053C_M8 -> H+ + phosphate + GDP + YPL053C_M8_COP_coated  (endoplasmic reticulum)

17729. YPL053C M9 ERAD misfold sec Kar2p complex (YPL053C_misfold_ERAD_sec_Kar2p_complex)
   11 H2O + 11 ATP + YPL053C_M9 -> 11 H+ + 11 phosphate + 11 ADP + YPL053C_M9_misf  (endoplasmic reticulum)

17730. YPL053C M9 ERAD2B (YPL053C_ERAD2B)
   YPL053C_M9_misf -> YPL053C_M9_misf_G1  (endoplasmic reticulum)

17731. YPL053C_M9_ER demanosylation_s_ERAD3A_sec_Mns1p_complex (YPL053C_ERAD3A_sec_Mns1p_complex)
   2 H2O + YPL053C_M9_misf_G1 -> 2 D-mannose + YPL053C_M9_misf_G2  (endoplasmic reticulum)

17732. YPL053C_M9_ERNG_FL_NG_Htm1p_Pdi1P complex ER demanosylation (YPL053C_ERAD4A_sec_Mnl1p_Pdi1p_complex)
   2 H2O + YPL053C_M9_misf_G2 -> 2 D-mannose + YPL053C_M9_misf_G3  (endoplasmic reticulum)

17733. YPL053C M9 GPImisfoldII (YPL053C_ERAD5B)
   YPL053C_M9_misf_G3 -> YPL053C_M9_misf_G4  (endoplasmic reticulum)

17734. YPL053C_M9_Survaliancecplx formation of misfoled protein_Yos9p_Hrd3p_Hrd1p_Usa1p_Der1p (YPL053C_ERADL_sec_Cue1p_Ubc6p_Ubc7p_Yos9p_Hrd1p_Hrd3p_Der1p_Usa1p_complex)
   YPL053C_M9_misf_G4 -> YPL053C_M9_misf_G5  (endoplasmic reticulum)

17735. YPL053C M9 cycle accumulation (YPL053C_cycle_accumulation)
   YPL053C_M9_misf -> YPL053C_M9_misf2  (endoplasmic reticulum)

17736. YPL053C M9 cycle accumulation sec acc kar2p complex (YPL053C_cycle_accumulation_sec_acc_Kar2p_complex)
   110 H2O + 110 ATP + YPL053C_M9_misf2 -> 110 H+ + 110 phosphate + 110 ADP + YPL053C_M9_misfolding_acc  (endoplasmic reticulum)

17737. YPL057C signal peptide recognition (YPL057C_co_translation_TC_sec_SRPC_complex)
   YPL057C_peptide -> YPL057C_translocate_1  (cytoplasm)

17738. YPL057C signal peptide recognition (YPL057C_co_translation_TC_sec_SRC_complex)
   YPL057C_translocate_1 -> YPL057C_translocate_2  (cytoplasm)

17739. Biding of YPL057C-SRPC-SRC to the translocator SEC61C SRCPC and SRC dissociation (YPL057C_co_translation_TC_sec_SEC61C_complex)
   2 H2O + 2 GTP + YPL057C_translocate_2 -> H+ + 2 phosphate + 2 GDP + YPL057C_translocate_3  (cytoplasm)

17740. Biding of YPL057C-SRPC-SRC to the translocator SEC61C alternative SRCPC and SRC dissociation (YPL057C_co_translation_TC_sec_SSH1C_complex)
   2 H2O + 2 GTP + YPL057C_translocate_2 -> H+ + 2 phosphate + 2 GDP + YPL057C_translocate_3  (cytoplasm)

17741. YPL060W_Post_translation_PSTA_sec_RAC_complex
   YPL060W_peptide -> YPL060W_translocate_1  (cytoplasm)

17742. YPL060W_Post_translation_PSTA_sec_Ssa1_Ydj1_Snl1_complex
   H2O + ATP + YPL060W_translocate_1 -> H+ + phosphate + ADP + YPL060W_translocate_2  (cytoplasm)

17743. YPL060W_Post_translation_PSTA_sec_SEC61SEC63C_complex
   YPL060W_translocate_2 -> YPL060W_translocate_3  (cytoplasm)

17744. YPL060W_ERNG_NG_OSTC_complex ER N-glycosylation (YPL060W_ERNG_NG_sec_OSTC_complex)
   Glucose(3)Mannose(9)GlucoseNAc(2)-PP-dolichol + YPL060W -> dolichyl phosphate + YPL060W_G3M9  (endoplasmic reticulum)

17745. YPL060W_ERNG_FLI_NG_Cwh41p_complex ER Glycan trimming I (YPL060W_ERNG_FLI_NG_sec_Cwh41p_complex)
   H2O + YPL060W_G3M9 -> D-glucose + YPL060W_G2M9  (endoplasmic reticulum)

17746. YPL060W_ERNG_FLII_NG_Rot2p_complex ER Glycan trimming II (YPL060W_ERNG_FLII_NG_sec_Rot2p_complex)
   H2O + YPL060W_G2M9 -> D-glucose + YPL060W_G1M9  (endoplasmic reticulum)

17747. YPL060W_ERNG_FLIII_NG_Rot2p_complex ER Glycan trimming III (YPL060W_ERNG_FLIII_NG_sec_Rot2p_complex)
   H2O + YPL060W_G1M9 -> D-glucose + YPL060W_M9  (endoplasmic reticulum)

17748. YPL060W_ERNG_FLIV_NG_Mns1p_complex ER demanosylation I (YPL060W_ERNG_FLIV_NG_sec_Mns1p_complex)
   H2O + YPL060W_M9 -> D-mannose + YPL060W_M8  (endoplasmic reticulum)

17749. YPL060W_M8_COPII_TransM_ERGL1B_sec_Sec12p_Sar1p_Sec23p_Sec24p_Bet1p_Bos1p_complex Pre budding complex forming for soluble proteins (YPL060W_COPII_TransM_ERGL1B_sec_Sec12p_Sar1p_Sec23p_Sec24p_Bet1p_Bos1p_complex)
   H2O + GTP + YPL060W_M8 -> H+ + phosphate + GDP + YPL060W_M8_COP_coated  (endoplasmic reticulum)

17750. YPL060W M9 ERAD misfold sec Kar2p complex (YPL060W_misfold_ERAD_sec_Kar2p_complex)
   10 H2O + 10 ATP + YPL060W_M9 -> 10 H+ + 10 phosphate + 10 ADP + YPL060W_M9_misf  (endoplasmic reticulum)

17751. YPL060W M9 ERAD2B (YPL060W_ERAD2B)
   YPL060W_M9_misf -> YPL060W_M9_misf_G1  (endoplasmic reticulum)

17752. YPL060W_M9_ER demanosylation_s_ERAD3A_sec_Mns1p_complex (YPL060W_ERAD3A_sec_Mns1p_complex)
   H2O + YPL060W_M9_misf_G1 -> D-mannose + YPL060W_M9_misf_G2  (endoplasmic reticulum)

17753. YPL060W_M9_ERNG_FL_NG_Htm1p_Pdi1P complex ER demanosylation (YPL060W_ERAD4A_sec_Mnl1p_Pdi1p_complex)
   H2O + YPL060W_M9_misf_G2 -> D-mannose + YPL060W_M9_misf_G3  (endoplasmic reticulum)

17754. YPL060W M9 GPImisfoldII (YPL060W_ERAD5B)
   YPL060W_M9_misf_G3 -> YPL060W_M9_misf_G4  (endoplasmic reticulum)

17755. YPL060W_M9_Survaliancecplx formation of misfoled protein_Yos9p_Hrd3p_Hrd1p_Usa1p_Der1p (YPL060W_ERADL_sec_Cue1p_Ubc6p_Ubc7p_Yos9p_Hrd1p_Hrd3p_Der1p_Usa1p_complex)
   YPL060W_M9_misf_G4 -> YPL060W_M9_misf_G5  (endoplasmic reticulum)

17756. YPL060W M9 cycle accumulation (YPL060W_cycle_accumulation)
   YPL060W_M9_misf -> YPL060W_M9_misf2  (endoplasmic reticulum)

17757. YPL060W M9 cycle accumulation sec acc kar2p complex (YPL060W_cycle_accumulation_sec_acc_Kar2p_complex)
   100 H2O + 100 ATP + YPL060W_M9_misf2 -> 100 H+ + 100 phosphate + 100 ADP + YPL060W_M9_misfolding_acc  (endoplasmic reticulum)

17758. YPL061W folding into c (YPL061W_folding_c)
   YPL061W_peptide -> YPL061W_folding  (cytoplasm)

17759. YPL061W Misfolding (YPL061W_misfold_c)
   YPL061W_folding -> YPL061W_misfolding  (cytoplasm)

17760. YPL061W Misfolding (YPL061W_degradation_misfolding_c)
   YPL061W_misfolding -> YPL061W_subunit  (cytoplasm)

17761. r_YPL061W_subunit_degradation
   650 H2O + 650 ATP + YPL061W_subunit -> 650 H+ + 650 phosphate + 36 L-glutamate + 12 L-methionine + 44 L-alanine + 11 L-glutamine + 650 ADP + 27 L-aspartate + 45 L-glycine + 17 L-arginine + 27 L-asparagine + 24 L-serine + 7 L-cysteine + 4 L-histidine + 35 L-isoleucine + 21 L-proline + 37 L-threonine + 4 L-tryptophan + 16 L-tyrosine + 38 L-leucine + 37 L-lysine + 21 L-phenylalanine + 38 L-valine  (cytoplasm)

17762. YPL069C folding into c (YPL069C_folding_c)
   YPL069C_peptide -> YPL069C_folding  (cytoplasm)

17763. YPL069C Misfolding (YPL069C_misfold_c)
   YPL069C_folding -> YPL069C_misfolding  (cytoplasm)

17764. YPL069C Misfolding (YPL069C_degradation_misfolding_c)
   YPL069C_misfolding -> YPL069C_subunit  (cytoplasm)

17765. r_YPL069C_subunit_degradation
   435 H2O + 435 ATP + YPL069C_subunit -> 435 H+ + 435 phosphate + 20 L-glutamate + 11 L-methionine + 11 L-alanine + 15 L-glutamine + 435 ADP + 20 L-aspartate + 12 L-glycine + 12 L-arginine + 29 L-asparagine + 22 L-serine + 13 L-histidine + 33 L-isoleucine + 13 L-proline + 19 L-threonine + 2 L-tryptophan + 11 L-tyrosine + 51 L-leucine + 18 L-lysine + 13 L-phenylalanine + 11 L-valine  (cytoplasm)

17766. YPL076W signal peptide recognition (YPL076W_co_translation_TC_sec_SRPC_complex)
   YPL076W_peptide -> YPL076W_translocate_1  (cytoplasm)

17767. YPL076W signal peptide recognition (YPL076W_co_translation_TC_sec_SRC_complex)
   YPL076W_translocate_1 -> YPL076W_translocate_2  (cytoplasm)

17768. Biding of YPL076W-SRPC-SRC to the translocator SEC61C SRCPC and SRC dissociation (YPL076W_co_translation_TC_sec_SEC61C_complex)
   2 H2O + 2 GTP + YPL076W_translocate_2 -> H+ + 2 phosphate + 2 GDP + YPL076W_translocate_3  (cytoplasm)

17769. Biding of YPL076W-SRPC-SRC to the translocator SEC61C alternative SRCPC and SRC dissociation (YPL076W_co_translation_TC_sec_SSH1C_complex)
   2 H2O + 2 GTP + YPL076W_translocate_2 -> H+ + 2 phosphate + 2 GDP + YPL076W_translocate_3  (cytoplasm)

17770. YPL087W_Post_translation_PSTA_sec_RAC_complex
   YPL087W_peptide -> YPL087W_translocate_1  (cytoplasm)

17771. YPL087W_Post_translation_PSTA_sec_Ssa1_Ydj1_Snl1_complex
   H2O + ATP + YPL087W_translocate_1 -> H+ + phosphate + ADP + YPL087W_translocate_2  (cytoplasm)

17772. YPL087W_Post_translation_PSTA_sec_SEC61SEC63C_complex
   YPL087W_translocate_2 -> YPL087W_translocate_3  (cytoplasm)

17773. YPL088W folding into c (YPL088W_folding_c)
   YPL088W_peptide -> YPL088W_folding  (cytoplasm)

17774. YPL088W Misfolding (YPL088W_misfold_c)
   YPL088W_folding -> YPL088W_misfolding  (cytoplasm)

17775. YPL088W Misfolding (YPL088W_degradation_misfolding_c)
   YPL088W_misfolding -> YPL088W_subunit  (cytoplasm)

17776. r_YPL088W_subunit_degradation
   444 H2O + 444 ATP + YPL088W_subunit -> 444 H+ + 444 phosphate + 29 L-glutamate + 11 L-methionine + 17 L-alanine + 12 L-glutamine + 444 ADP + 18 L-aspartate + 16 L-glycine + 19 L-arginine + 14 L-asparagine + 22 L-serine + 4 L-cysteine + 11 L-histidine + 27 L-isoleucine + 11 L-proline + 18 L-threonine + 5 L-tryptophan + 14 L-tyrosine + 35 L-leucine + 27 L-lysine + 13 L-phenylalanine + 20 L-valine  (cytoplasm)

17777. YPL091W_Post_translation_PSTA_sec_RAC_complex
   YPL091W_peptide -> YPL091W_translocate_1  (cytoplasm)

17778. YPL091W_Post_translation_PSTA_sec_Ssa1_Ydj1_Snl1_complex
   H2O + ATP + YPL091W_translocate_1 -> H+ + phosphate + ADP + YPL091W_translocate_2  (cytoplasm)

17779. YPL091W_Post_translation_PSTA_sec_SEC61SEC63C_complex
   YPL091W_translocate_2 -> YPL091W_translocate_3  (cytoplasm)

17780. YPL092W signal peptide recognition (YPL092W_co_translation_TC_sec_SRPC_complex)
   YPL092W_peptide -> YPL092W_translocate_1  (cytoplasm)

17781. YPL092W signal peptide recognition (YPL092W_co_translation_TC_sec_SRC_complex)
   YPL092W_translocate_1 -> YPL092W_translocate_2  (cytoplasm)

17782. Biding of YPL092W-SRPC-SRC to the translocator SEC61C SRCPC and SRC dissociation (YPL092W_co_translation_TC_sec_SEC61C_complex)
   2 H2O + 2 GTP + YPL092W_translocate_2 -> H+ + 2 phosphate + 2 GDP + YPL092W_translocate_3  (cytoplasm)

17783. Biding of YPL092W-SRPC-SRC to the translocator SEC61C alternative SRCPC and SRC dissociation (YPL092W_co_translation_TC_sec_SSH1C_complex)
   2 H2O + 2 GTP + YPL092W_translocate_2 -> H+ + 2 phosphate + 2 GDP + YPL092W_translocate_3  (cytoplasm)

17784. YPL096C_A signal peptide recognition (YPL096C_A_co_translation_TC_sec_SRPC_complex)
   YPL096C_A_peptide -> YPL096C_A_translocate_1  (cytoplasm)

17785. YPL096C_A signal peptide recognition (YPL096C_A_co_translation_TC_sec_SRC_complex)
   YPL096C_A_translocate_1 -> YPL096C_A_translocate_2  (cytoplasm)